PWY-5097, DAPLYSINESYN-PWY in Pseudomonas putida KT2440
Subsystem of Generated from BioCyc Pathway/Genome Database (SystemsBioinformatics/pub-data), a genome-scale metabolic model of Pseudomonas putida KT2440. It holds 5 reactions and 8 genes.

reaction | equation | compartment | EC | gene rule | PMID
L-Aspartate-4-semialdehyde hydro-lyase (adding pyruvate and | L-aspartate-semialdehyde + pyruvate -> (2S,4S)-4-hydroxy-2,3,4,5-tetrahydrodipicolinate + H2O + H+ | CCO-CYTOSOL | 4.3.3.7 | (PP_2639) or (PP_1237) or (PP_2036) | -
RXN-14014-DELTA1-PIPERIDEINE-2-6-DICARBOXYLATE/NAD/WATER//CPD-14443/NADH/PROTON.70. | (2S,4S)-4-hydroxy-2,3,4,5-tetrahydrodipicolinate + NADH + H+ -> (S)-2,3,4,5-tetrahydrodipicolinate + NAD+ + H2O | CCO-CYTOSOL | 1.17.1.8 | PP_4725 | -
RXN-14014-DELTA1-PIPERIDEINE-2-6-DICARBOXYLATE/NADP/WATER//CPD-14443/NADPH/PROTON.72. | (2S,4S)-4-hydroxy-2,3,4,5-tetrahydrodipicolinate + NADPH + H+ -> (S)-2,3,4,5-tetrahydrodipicolinate + NADP+ + H2O | CCO-CYTOSOL | 1.17.1.8 | PP_4725 | -
LL-2,6-Diaminoheptanedioate 2-epimerase | L,L-diaminopimelate -> meso-diaminopimelate | CCO-CYTOSOL | 5.1.1.7 | (PP_3790) or (PP_5228) | -
meso-2,6-Diaminoheptanedioate carboxy-lyase | meso-diaminopimelate + H+ -> L-lysine + CO2 | CCO-CYTOSOL | 4.1.1.20 | (PP_2077) or (PP_5227) | -

Genes: PP_2639, PP_1237, PP_2036, PP_3790, PP_5228, PP_2077, PP_5227, PP_4725